A KEGG organism pathway
Organism: Rhodococcus sp. NJ-530 (Prokaryotes > Bacteria > Actinomycetota > Rhodococcus)
Derived from the reference map by orthology, which does not show that the pathway is active here.
Only part of this genome's gene assignments is listed here.

[Reactions]
- Iminoaspartate => Quinolinate. Quinolinate + 2 H2O + Orthophosphate <=> Iminoaspartate + Glycerone phosphate (R04292, EC 2.5.1.72). Catalysed by quinolinate synthase: nadA (EHW12_16775).
- Nicotinate D-ribonucleotide => Nicotinate D-ribonucleoside. Nicotinate D-ribonucleotide + H2O <=> Nicotinate D-ribonucleoside + Orthophosphate (R03346, EC 3.1.3.5). Catalysed by 5'-nucleotidase: EHW12_01530.
- Deamino-NAD+ => Nicotinate D-ribonucleotide. Deamino-NAD+ + H2O <=> AMP + Nicotinate D-ribonucleotide (R03004, EC 3.6.1.9). Catalysed by nucleoside triphosphate diphosphatase: EHW12_21340.
- NAD+ => Nicotinamide D-ribonucleotide. NAD+ + H2O <=> AMP + Nicotinamide D-ribonucleotide (R00103, EC 3.6.1.9). Catalysed by nucleoside triphosphate diphosphatase: EHW12_21340.
- Nicotinamide D-ribonucleotide => Nicotinamide-beta-riboside. Nicotinamide D-ribonucleotide + H2O <=> Nicotinamide-beta-riboside + Orthophosphate (R02323, EC 3.1.3.5). Catalysed by 5'-nucleotidase: EHW12_01530.

The pathway described above: Nicotinate and nicotinamide metabolism - Rhodococcus sp. NJ-530
KEGG pathway rhon00760
Class: Metabolism > Metabolism of cofactors and vitamins
